Pathway: Pyrimidine metabolism - Chlamydia muridarum Nigg3 clone G0.1.1
KEGG pathway cmm00240
Organism: Chlamydia muridarum Nigg3 clone G0.1.1 (Prokaryotes > Bacteria > Chlamydiota > Chlamydia)
Genes are placed on KEGG's reference pathway by orthology. The organism may not use every step.
Only part of this genome's gene assignments is listed here.
Class: Metabolism > Nucleotide metabolism

Pyrimidine ribonucleotide biosynthesis, UMP => UDP/UTP,CDP/CTP (module M00052, complete in this genome)
(1) UMP <=> UDP. ATP + UMP <=> ADP + UDP (R00158, EC 2.7.4.22). Catalysed by uridylate kinase: NC80_00260.
(2) UDP <=> UTP. ATP + UDP <=> ADP + UTP (R00156, EC 2.7.4.6). Catalysed by nucleoside-diphosphate kinase: NC80_03970.
(3) UTP => CTP. ATP + UTP + Ammonia <=> ADP + Orthophosphate + CTP (R00571, EC 6.3.4.2). Catalysed by CTP synthase: pyrG (NC80_02260). Alternatively: ATP + UTP + L-Glutamine + H2O <=> ADP + Orthophosphate + CTP + L-Glutamate (R00573, EC 6.3.4.2). Catalysed by CTP synthase: pyrG.
(4) CTP <=> CDP. ATP + CDP <=> ADP + CTP (R00570, EC 2.7.4.6). Catalysed by nucleoside-diphosphate kinase: NC80_03970.

Deoxyribonucleotide biosynthesis, ADP/GDP/CDP/UDP => dATP/dGTP/dCTP/dUTP (module M00053, complete in this genome)
(1) ADP => dADP. dADP + Thioredoxin disulfide + H2O <=> Thioredoxin + ADP (R02017, EC 1.17.4.1). Catalysed by ribonucleoside-diphosphate reductase alpha chain: NC80_01065; ribonucleoside-diphosphate reductase beta chain: NC80_01070.
(2) dADP => dATP. ATP + dADP <=> ADP + dATP (R01137, EC 2.7.4.6). Catalysed by nucleoside-diphosphate kinase: NC80_03970.
(3) New starting compound: GDP => dGDP. dGDP + Thioredoxin disulfide + H2O <=> GDP + Thioredoxin (R02019, EC 1.17.4.1). Catalysed by ribonucleoside-diphosphate reductase alpha chain: NC80_01065; ribonucleoside-diphosphate reductase beta chain: NC80_01070.
(4) dGDP => dGTP. ATP + dGDP <=> ADP + dGTP (R01857, EC 2.7.4.6). Catalysed by nucleoside-diphosphate kinase: NC80_03970.
(5) New starting compound: CDP => dCDP. dCDP + Thioredoxin disulfide + H2O <=> Thioredoxin + CDP (R02024, EC 1.17.4.1). Catalysed by ribonucleoside-diphosphate reductase alpha chain: NC80_01065; ribonucleoside-diphosphate reductase beta chain: NC80_01070.
(6) dCDP <=> dCTP. ATP + dCDP <=> ADP + dCTP (R02326, EC 2.7.4.6). Catalysed by nucleoside-diphosphate kinase: NC80_03970.
(7) New starting compound: UDP => dUDP. dUDP + Thioredoxin disulfide + H2O <=> Thioredoxin + UDP (R02018, EC 1.17.4.1). Catalysed by ribonucleoside-diphosphate reductase alpha chain: NC80_01065; ribonucleoside-diphosphate reductase beta chain: NC80_01070.
(8) dUDP <=> dUTP. ATP + dUDP <=> ADP + dUTP (R02331, EC 2.7.4.6). Catalysed by nucleoside-diphosphate kinase: NC80_03970.

Pyrimidine deoxyribonucleotide biosynthesis, UDP => dTTP (module M00938, partly present)
(1) UDP => dUDP. Reaction R02018 (NC80_01065, NC80_01070), as in step 7 of module M00053.
(2) dUDP <=> dUTP. Reaction R02331 (NC80_03970), as in step 8 of module M00053.
(3) dUTP => dUMP. dUTP + H2O <=> dUMP + Diphosphate (R02100, EC 3.6.1.23). Catalysed by dUTP diphosphatase: NC80_02840.
(4) dUMP => dTMP. Reaction R02101 or R06613.
(5) dTMP => dTDP. ATP + dTMP <=> ADP + dTDP (R02094, EC 2.7.4.9). Catalysed by dTMP kinase: NC80_02285.
(6) dTDP <=> dTTP. ATP + dTDP <=> ADP + dTTP (R02093, EC 2.7.4.6). Catalysed by nucleoside-diphosphate kinase: NC80_03970.

Further reactions
  Uracil => UMP. UMP + Diphosphate <=> Uracil + 5-Phospho-alpha-D-ribose 1-diphosphate (R00966, EC 2.4.2.9). Catalysed by uracil phosphoribosyltransferase: NC80_04210.
  UMP => Uridine. UMP + H2O <=> Uridine + Orthophosphate (R00963, EC 3.1.3.5). Catalysed by 5'/3'-nucleotidase: NC80_02455.
  dUMP => dUDP. ATP + dUMP <=> ADP + dUDP (R02098, EC 2.7.4.9). Catalysed by dTMP kinase: NC80_02285.
  dUMP => Deoxyuridine. dUMP + H2O <=> Deoxyuridine + Orthophosphate (R02102, EC 3.1.3.5). Catalysed by 5'/3'-nucleotidase: NC80_02455.
  dTMP => Thymidine. dTMP + H2O <=> Thymidine + Orthophosphate (R01569, EC 3.1.3.5). Catalysed by 5'/3'-nucleotidase: NC80_02455.
  CMP => Cytidine. CMP + H2O <=> Cytidine + Orthophosphate (R00511, EC 3.1.3.5). Catalysed by 5'/3'-nucleotidase: NC80_02455.
  CMP <=> CDP. ATP + CMP <=> ADP + CDP (R00512, EC 2.7.4.25). Catalysed by CMP/dCMP kinase: NC80_03700.
  dCMP => Deoxycytidine. dCMP + H2O <=> Deoxycytidine + Orthophosphate (R01664, EC 3.1.3.5). Catalysed by 5'/3'-nucleotidase: NC80_02455.
  dCMP <=> dCDP. ATP + dCMP <=> ADP + dCDP (R01665, EC 2.7.4.25). Catalysed by CMP/dCMP kinase: NC80_03700.
  2'-Deoxy-5-hydroxymethylcytidine-5'-diphosphate => 2'-Deoxy-5-hydroxymethylcytidine-5'-triphosphate. 2'-Deoxy-5-hydroxymethylcytidine-5'-diphosphate + ATP <=> 2'-Deoxy-5-hydroxymethylcytidine-5'-triphosphate + ADP (R00139, EC 2.7.4.6). Catalysed by nucleoside-diphosphate kinase: NC80_03970.
  dCTP => dUTP. dCTP + H2O <=> dUTP + Ammonia (R02325, EC 3.5.4.13). Catalysed by dCTP deaminase: NC80_01535.
  3'-UMP => Uridine. 3'-UMP + H2O <=> Uridine + Orthophosphate (R01877, EC 3.1.3.6). Catalysed by 5'/3'-nucleotidase: NC80_02455.
  3'-CMP => Cytidine. 3'-CMP + H2O <=> Cytidine + Orthophosphate (R02370, EC 3.1.3.6). Catalysed by 5'/3'-nucleotidase: NC80_02455.

Modules complete in this genome
  Pyrimidine ribonucleotide biosynthesis, UMP => UDP/UTP,CDP/CTP (M00052)
  Deoxyribonucleotide biosynthesis, ADP/GDP/CDP/UDP => dATP/dGTP/dCTP/dUTP (M00053)
